# Nucleotide metabolism - Candidatus Thiodictyon syntrophicum
KEGG pathway tsy01232
Organism: Candidatus Thiodictyon syntrophicum (Prokaryotes > Bacteria > other Gammaproteobacteria > Thiodictyon)
The steps and any description are KEGG's general ones. This genome's genes are matched to them by orthology.
Only part of this genome's gene assignments is listed here.
Class: Pathway map

Deoxyribonucleotide biosynthesis, ADP/GDP/CDP/UDP => dATP/dGTP/dCTP/dUTP (module M00053, complete in this genome)
1) ADP => dADP. dADP + Thioredoxin disulfide + H2O <=> Thioredoxin + ADP (R02017, EC 1.17.4.1). Catalysed by ribonucleoside-diphosphate reductase alpha chain: THSYN_20610; ribonucleoside-diphosphate reductase beta chain: THSYN_21650.
2) dADP <=> dATP. ATP + dADP <=> ADP + dATP (R01137, EC 2.7.4.6). Catalysed by nucleoside-diphosphate kinase: THSYN_07575.
3) New starting compound: GDP => dGDP. dGDP + Thioredoxin disulfide + H2O <=> GDP + Thioredoxin (R02019, EC 1.17.4.1). Catalysed by ribonucleoside-diphosphate reductase alpha chain: THSYN_20610; ribonucleoside-diphosphate reductase beta chain: THSYN_21650.
4) dGDP <=> dGTP. ATP + dGDP <=> ADP + dGTP (R01857, EC 2.7.4.6). Catalysed by nucleoside-diphosphate kinase: THSYN_07575.
5) New starting compound: CDP => dCDP. dCDP + Thioredoxin disulfide + H2O <=> Thioredoxin + CDP (R02024, EC 1.17.4.1). Catalysed by ribonucleoside-diphosphate reductase alpha chain: THSYN_20610; ribonucleoside-diphosphate reductase beta chain: THSYN_21650.
6) dCDP <=> dCTP. ATP + dCDP <=> ADP + dCTP (R02326, EC 2.7.4.6). Catalysed by nucleoside-diphosphate kinase: THSYN_07575.
7) New starting compound: UDP <=> dUDP. dUDP + Thioredoxin disulfide + H2O <=> Thioredoxin + UDP (R02018, EC 1.17.4.1). Catalysed by ribonucleoside-diphosphate reductase alpha chain: THSYN_20610; ribonucleoside-diphosphate reductase beta chain: THSYN_21650.
8) dUDP <=> dUTP. ATP + dUDP <=> ADP + dUTP (R02331, EC 2.7.4.6). Catalysed by nucleoside-diphosphate kinase: THSYN_07575.

Pyrimidine deoxyribonucleotide biosynthesis, UDP => dTTP (module M00938, complete in this genome)
1) UDP <=> dUDP. Reaction R02018 (THSYN_20610, THSYN_21650), as in step 7 of module M00053.
2) dUDP <=> dUTP. Reaction R02331 (THSYN_07575), as in step 8 of module M00053.
3) dUTP => dUMP. dUTP + H2O <=> dUMP + Diphosphate (R02100, EC 3.6.1.23). Catalysed by dUTP diphosphatase: THSYN_20555.
4) dUMP => dTMP. dUMP + 5,10-Methylenetetrahydrofolate <=> Dihydrofolate + dTMP (R02101, EC 2.1.1.45). Catalysed by thymidylate synthase: THSYN_27995.
5) dTMP => dTDP. ATP + dTMP <=> ADP + dTDP (R02094, EC 2.7.4.9). Catalysed by dTMP kinase: THSYN_16060.
6) dTDP <=> dTTP. ATP + dTDP <=> ADP + dTTP (R02093, EC 2.7.4.6). Catalysed by nucleoside-diphosphate kinase: THSYN_07575.

Pyrimidine ribonucleotide biosynthesis, UMP => UDP/UTP,CDP/CTP (module M00052, complete in this genome)
1) UMP <=> UDP. ATP + UMP <=> ADP + UDP (R00158, EC 2.7.4.22). Catalysed by uridylate kinase: THSYN_21880.
2) UDP <=> UTP. ATP + UDP <=> ADP + UTP (R00156, EC 2.7.4.6). Catalysed by nucleoside-diphosphate kinase: THSYN_07575.
3) UTP => CTP. ATP + UTP + Ammonia <=> ADP + Orthophosphate + CTP (R00571, EC 6.3.4.2). Catalysed by CTP synthase: pyrG (THSYN_20245). Alternatively: ATP + UTP + L-Glutamine + H2O <=> ADP + Orthophosphate + CTP + L-Glutamate (R00573, EC 6.3.4.2). Catalysed by CTP synthase: pyrG.
4) CTP <=> CDP. ATP + CDP <=> ADP + CTP (R00570, EC 2.7.4.6). Catalysed by nucleoside-diphosphate kinase: THSYN_07575.

Adenine ribonucleotide biosynthesis, IMP => ADP,ATP (module M00049, complete in this genome)
1) IMP => N6-(1,2-Dicarboxyethyl)-AMP. GTP + IMP + L-Aspartate <=> GDP + Orthophosphate + N6-(1,2-Dicarboxyethyl)-AMP (R01135, EC 6.3.4.4). Catalysed by adenylosuccinate synthase: THSYN_16205.
2) N6-(1,2-Dicarboxyethyl)-AMP => AMP. N6-(1,2-Dicarboxyethyl)-AMP <=> Fumarate + AMP (R01083, EC 4.3.2.2). Catalysed by adenylosuccinate lyase: THSYN_10445.
3) AMP <=> ADP. ATP + AMP <=> 2 ADP (R00127, EC 2.7.4.3). Catalysed by adenylate kinase: THSYN_06645.
4) ADP <=> ATP. ATP + NDP <=> ADP + Nucleoside triphosphate (R00331, EC 2.7.4.6). Catalysed by nucleoside-diphosphate kinase: THSYN_07575.

Guanine ribonucleotide biosynthesis, IMP => GDP,GTP (module M00050, partly present)
1) IMP => Xanthosine 5'-phosphate. Reaction R01130.
2) Xanthosine 5'-phosphate => GMP. ATP + Xanthosine 5'-phosphate + Ammonia <=> AMP + Diphosphate + GMP (R01230, EC 6.3.5.2). Catalysed by GMP synthase (glutamine-hydrolysing): THSYN_23095. Alternatively: ATP + Xanthosine 5'-phosphate + L-Glutamine + H2O <=> AMP + Diphosphate + GMP + L-Glutamate (R01231, EC 6.3.5.2). Catalysed by GMP synthase (glutamine-hydrolysing): THSYN_23095.
3) GMP <=> GDP. ATP + GMP <=> ADP + GDP (R00332, EC 2.7.4.8). Catalysed by guanylate kinase: THSYN_24720.
4) GDP <=> GTP. ATP + GDP <=> ADP + GTP (R00330, EC 2.7.4.6). Catalysed by nucleoside-diphosphate kinase: THSYN_07575.

Adenine ribonucleotide degradation, AMP => Urate (module M00958, partly present)
1) AMP => IMP. Reaction R00181.
2) IMP => Inosine. IMP + H2O <=> Inosine + Orthophosphate (R01126, EC 3.1.3.5). Catalysed by 5'-nucleotidase: THSYN_13875; 5'/3'-nucleotidase: THSYN_08740; 5'-nucleotidase / UDP-sugar diphosphatase: THSYN_19680, THSYN_26690.
3) From the substrate of step 1: AMP => Adenosine. AMP + H2O <=> Adenosine + Orthophosphate (R00183, EC 3.1.3.5). Catalysed by 5'-nucleotidase: THSYN_13875; 5'/3'-nucleotidase: THSYN_08740; 5'-nucleotidase / UDP-sugar diphosphatase: THSYN_19680, THSYN_26690.
4) Adenosine => Inosine. Adenosine + H2O <=> Inosine + Ammonia (R01560, EC 3.5.4.4). Catalysed by adenosine deaminase: THSYN_01445; purine-nucleoside/S-methyl-5'-thioadenosine phosphorylase / adenosine deaminase: THSYN_23235.
5) Inosine <=> Hypoxanthine. Inosine + Orthophosphate <=> Hypoxanthine + alpha-D-Ribose 1-phosphate (R01863, EC 2.4.2.1). Catalysed by purine-nucleoside/S-methyl-5'-thioadenosine phosphorylase / adenosine deaminase: THSYN_23235; purine/pyrimidine-nucleoside phosphorylase: THSYN_21630.
6) Hypoxanthine => Xanthine. Reaction R01768 or R01769.
7) Xanthine => Urate. Reaction R02103 or R02107.

Guanine ribonucleotide degradation, GMP => Urate (module M00959, partly present)
1) GMP => Guanosine. GMP + H2O <=> Guanosine + Orthophosphate (R01227, EC 3.1.3.5). Catalysed by 5'-nucleotidase: THSYN_13875; 5'/3'-nucleotidase: THSYN_08740; 5'-nucleotidase / UDP-sugar diphosphatase: THSYN_19680, THSYN_26690.
2) Guanosine <=> Guanine. Guanosine + Orthophosphate <=> Guanine + alpha-D-Ribose 1-phosphate (R02147, EC 2.4.2.1). Catalysed by purine-nucleoside/S-methyl-5'-thioadenosine phosphorylase / adenosine deaminase: THSYN_23235; purine/pyrimidine-nucleoside phosphorylase: THSYN_21630.
3) Guanine => Xanthine. Guanine + H2O <=> Xanthine + Ammonia (R01676, EC 3.5.4.3). Catalysed by guanine deaminase: THSYN_05275.
4) Xanthine => Urate. Reaction R02103 or R02107.

Further reactions
* Adenine <=> AMP. AMP + Diphosphate <=> Adenine + 5-Phospho-alpha-D-ribose 1-diphosphate (R00190, EC 2.4.2.7). Catalysed by adenine phosphoribosyltransferase: THSYN_17080.
* Hypoxanthine => IMP. IMP + Diphosphate <=> Hypoxanthine + 5-Phospho-alpha-D-ribose 1-diphosphate (R01132, EC 2.4.2.8). Catalysed by hypoxanthine phosphoribosyltransferase: THSYN_09390.
* dGMP => Deoxyguanosine. dGMP + H2O <=> Deoxyguanosine + Orthophosphate (R01968, EC 3.1.3.5). Catalysed by 5'-nucleotidase: THSYN_13875; 5'/3'-nucleotidase: THSYN_08740; 5'-nucleotidase / UDP-sugar diphosphatase: THSYN_19680, THSYN_26690.
* Guanine => GMP. GMP + Diphosphate <=> Guanine + 5-Phospho-alpha-D-ribose 1-diphosphate (R01229, EC 2.4.2.8). Catalysed by hypoxanthine phosphoribosyltransferase: THSYN_09390.
* dGMP <=> dGDP. ATP + dGMP <=> ADP + dGDP (R02090, EC 2.7.4.8). Catalysed by guanylate kinase: THSYN_24720.
* Cytosine => Uracil. Cytosine + H2O <=> Uracil + Ammonia (R00974, EC 3.5.4.1). Catalysed by cytosine/creatinine deaminase: THSYN_22760.
* UMP => Uridine. UMP + H2O <=> Uridine + Orthophosphate (R00963, EC 3.1.3.5). Catalysed by 5'-nucleotidase: THSYN_13875; 5'/3'-nucleotidase: THSYN_08740; 5'-nucleotidase / UDP-sugar diphosphatase: THSYN_19680, THSYN_26690.
* Uridine <=> Uracil. Uridine + Orthophosphate <=> Uracil + alpha-D-Ribose 1-phosphate (R01876, EC 2.4.2.2). Catalysed by purine/pyrimidine-nucleoside phosphorylase: THSYN_21630.
* CMP => Cytidine. CMP + H2O <=> Cytidine + Orthophosphate (R00511, EC 3.1.3.5). Catalysed by 5'-nucleotidase: THSYN_13875; 5'/3'-nucleotidase: THSYN_08740; 5'-nucleotidase / UDP-sugar diphosphatase: THSYN_19680, THSYN_26690.
* CMP <=> CDP. ATP + CMP <=> ADP + CDP (R00512, EC 2.7.4.25). Catalysed by CMP/dCMP kinase: THSYN_04035.
* Cytidine <=> Cytosine. Cytidine + Orthophosphate <=> Cytosine + alpha-D-Ribose 1-phosphate (R02296, EC 2.4.2.2). Catalysed by purine/pyrimidine-nucleoside phosphorylase: THSYN_21630.
* dCTP => dCMP. dCTP + H2O <=> dCMP + Diphosphate (R01668, EC 3.6.1.12). Catalysed by dCTP diphosphatase: THSYN_16685.
* dUMP => dUDP. ATP + dUMP <=> ADP + dUDP (R02098, EC 2.7.4.9). Catalysed by dTMP kinase: THSYN_16060.
* dUMP => Deoxyuridine. dUMP + H2O <=> Deoxyuridine + Orthophosphate (R02102, EC 3.1.3.5). Catalysed by 5'-nucleotidase: THSYN_13875; 5'/3'-nucleotidase: THSYN_08740; 5'-nucleotidase / UDP-sugar diphosphatase: THSYN_19680, THSYN_26690.
* dCMP => Deoxycytidine. dCMP + H2O <=> Deoxycytidine + Orthophosphate (R01664, EC 3.1.3.5). Catalysed by 5'-nucleotidase: THSYN_13875; 5'/3'-nucleotidase: THSYN_08740; 5'-nucleotidase / UDP-sugar diphosphatase: THSYN_19680, THSYN_26690.
* dCMP <=> dCDP. ATP + dCMP <=> ADP + dCDP (R01665, EC 2.7.4.25). Catalysed by CMP/dCMP kinase: THSYN_04035.
* dCTP => dUTP. dCTP + H2O <=> dUTP + Ammonia (R02325, EC 3.5.4.13). Catalysed by dCTP deaminase: THSYN_05775.
* dTMP => Thymidine. dTMP + H2O <=> Thymidine + Orthophosphate (R01569, EC 3.1.3.5). Catalysed by 5'-nucleotidase: THSYN_13875; 5'/3'-nucleotidase: THSYN_08740; 5'-nucleotidase / UDP-sugar diphosphatase: THSYN_19680, THSYN_26690.
* Thymidine <=> Thymine. Thymidine + Orthophosphate <=> Thymine + 2-Deoxy-D-ribose 1-phosphate (R01570, EC 2.4.2.2). Catalysed by purine/pyrimidine-nucleoside phosphorylase: THSYN_21630.
* dTTP => dTMP. dTTP + H2O <=> dTMP + Diphosphate (R11323, EC 3.6.1.9, 3.6.1.-). Catalysed by nucleoside triphosphate diphosphatase: THSYN_28555; nucleoside triphosphate pyrophosphatase: THSYN_05575.
* Adenosine <=> Adenine. Adenosine + Orthophosphate <=> Adenine + alpha-D-Ribose 1-phosphate (R01561, EC 2.4.2.1). Catalysed by purine-nucleoside/S-methyl-5'-thioadenosine phosphorylase / adenosine deaminase: THSYN_23235; purine/pyrimidine-nucleoside phosphorylase: THSYN_21630.
* Xanthine => Xanthosine 5'-phosphate. Xanthosine 5'-phosphate + Diphosphate <=> Xanthine + 5-Phospho-alpha-D-ribose 1-diphosphate (R02142, EC 2.4.2.8). Catalysed by hypoxanthine phosphoribosyltransferase: THSYN_09390.
* Xanthosine 5'-phosphate => Xanthosine. Xanthosine 5'-phosphate + H2O <=> Xanthosine + Orthophosphate (R02719, EC 3.1.3.5). Catalysed by 5'-nucleotidase: THSYN_13875; 5'/3'-nucleotidase: THSYN_08740; 5'-nucleotidase / UDP-sugar diphosphatase: THSYN_19680, THSYN_26690.
* Xanthosine <=> Xanthine. Xanthosine + Orthophosphate <=> Xanthine + alpha-D-Ribose 1-phosphate (R02297, EC 2.4.2.1). Catalysed by purine/pyrimidine-nucleoside phosphorylase: THSYN_21630.
* ATP => AMP. ATP + H2O <=> AMP + Diphosphate (R00087, EC 3.6.1.9). Catalysed by nucleoside triphosphate diphosphatase: THSYN_28555.
* ATP => dATP. ATP + Formate <=> dATP + CO2 + H2O (R11634, EC 1.1.98.6). Catalysed by ribonucleoside-triphosphate reductase (formate): THSYN_27950.
* GTP => GMP. GTP + H2O <=> GMP + Diphosphate (R00426, EC 3.6.1.9). Catalysed by nucleoside triphosphate diphosphatase: THSYN_28555.
* GTP => dGTP. GTP + Formate <=> dGTP + CO2 + H2O (R11633, EC 1.1.98.6). Catalysed by ribonucleoside-triphosphate reductase (formate): THSYN_27950.
* UTP => UMP. UTP + H2O <=> UMP + Diphosphate (R00662, EC 3.6.1.9, 3.6.1.-). Catalysed by nucleoside triphosphate diphosphatase: THSYN_28555; nucleoside triphosphate pyrophosphatase: THSYN_05575.
* UTP => dUTP. UTP + Formate <=> dUTP + CO2 + H2O (R11635, EC 1.1.98.6). Catalysed by ribonucleoside-triphosphate reductase (formate): THSYN_27950.
* CTP => CMP. CTP + H2O <=> CMP + Diphosphate (R00515, EC 3.6.1.9, 3.6.1.-). Catalysed by nucleoside triphosphate diphosphatase: THSYN_28555; nucleoside triphosphate pyrophosphatase: THSYN_05575.
* CTP => dCTP. CTP + Formate <=> dCTP + CO2 + H2O (R11636, EC 1.1.98.6). Catalysed by ribonucleoside-triphosphate reductase (formate): THSYN_27950.
* XTP => Xanthosine 5'-phosphate. XTP + H2O <=> Xanthosine 5'-phosphate + Diphosphate (R02720, EC 3.6.1.66). Catalysed by XTP/dITP diphosphohydrolase: THSYN_24740.
* dIDP <=> dITP. ATP + dIDP <=> ADP + dITP (R03530, EC 2.7.4.6). Catalysed by nucleoside-diphosphate kinase: THSYN_07575.
* dITP => 2'-Deoxyinosine 5'-phosphate. dITP + H2O <=> 2'-Deoxyinosine 5'-phosphate + Diphosphate (R03531, EC 3.6.1.66). Catalysed by XTP/dITP diphosphohydrolase: THSYN_24740.
* 2'-Deoxyinosine 5'-phosphate => Deoxyinosine. 2'-Deoxyinosine 5'-phosphate + H2O <=> Deoxyinosine + Orthophosphate (R12958, EC 3.1.3.5). Catalysed by 5'-nucleotidase: THSYN_13875; 5'/3'-nucleotidase: THSYN_08740; 5'-nucleotidase / UDP-sugar diphosphatase: THSYN_19680, THSYN_26690.
* IDP <=> ITP. ATP + IDP <=> ADP + ITP (R00722, EC 2.7.4.6). Catalysed by nucleoside-diphosphate kinase: THSYN_07575.
* dAMP <=> dADP. ATP + dAMP <=> ADP + dADP (R01547, EC 2.7.4.3). Catalysed by adenylate kinase: THSYN_06645.
* dAMP => Deoxyadenosine. dAMP + H2O <=> Deoxyadenosine + Orthophosphate (R02088, EC 3.1.3.5). Catalysed by 5'-nucleotidase: THSYN_13875; 5'/3'-nucleotidase: THSYN_08740; 5'-nucleotidase / UDP-sugar diphosphatase: THSYN_19680, THSYN_26690.
* Deoxyadenosine => Deoxyinosine. Deoxyadenosine + H2O <=> Deoxyinosine + Ammonia (R02556, EC 3.5.4.4). Catalysed by adenosine deaminase: THSYN_01445.

Modules complete in this genome
* Adenine ribonucleotide biosynthesis, IMP => ADP,ATP (M00049)
* Pyrimidine ribonucleotide biosynthesis, UMP => UDP/UTP,CDP/CTP (M00052)
* Deoxyribonucleotide biosynthesis, ADP/GDP/CDP/UDP => dATP/dGTP/dCTP/dUTP (M00053)
* Pyrimidine deoxyribonucleotide biosynthesis, UDP => dTTP (M00938)
